One subsystem of Lactobacillus reuteri strain 111l (Tjmoutinho/Lactobacillus), a genome-scale metabolic model of Limosilactobacillus reuteri: 19 reactions and 30 genes.
The model file names no subsystems; reactions are grouped by the subsystem or pathway that their identifiers have in BiGG, VMH, KEGG or MetaCyc, so a group may be only a fragment of its pathway.

1. ITP:oxaloacetate carboxy-lyase (adding ITP; phosphoenolpyruvate-forming), EC 4.1.1.32
   Oxaloacetate + ITP ⇌ CO2 + Phosphoenolpyruvate + IDP  (cytosol)
   Genes: 1598_._331_._peg_._2170

2. ATP:pyruvate 2-O-phosphotransferase, EC 2.7.1.40
   ATP + Pyruvate ⇌ ADP + Phosphoenolpyruvate + H+  (cytosol)
   Genes: 1598_._331_._peg_._805

3. 2-phospho-D-glycerate hydro-lyase (phosphoenolpyruvate-forming), EC 4.2.1.11
   2-Phospho-D-glycerate ⇌ H2O + Phosphoenolpyruvate  (cytosol)
   Genes: 1598_._331_._peg_._536 or 1598_._331_._peg_._1153

4. D-Glyceraldehyde-3-phosphate:NAD+ oxidoreductase(phosphorylating), EC 1.2.1.12, 1.2.1.59
   NAD + Phosphate + Glyceraldehyde3-phosphate ⇌ NADH + H+ + 1,3-Bisphospho-D-glycerate  (cytosol)
   Genes: 1598_._331_._peg_._539

5. ATP:3-phospho-D-glycerate 1-phosphotransferase, EC 2.7.2.3
   ATP + 3-Phosphoglycerate ⇌ ADP + 1,3-Bisphospho-D-glycerate  (cytosol)
   Genes: 1598_._331_._peg_._538

6. 3-phospho-D-glycerate 1,2-phosphomutase, EC 5.4.2.1, 5.4.2.4
   H+ + 1,3-Bisphospho-D-glycerate ⇌ DPG  (cytosol)
   Genes: 1598_._331_._peg_._552

7. GTP:oxaloacetate carboxy-lyase (adding GTP;phosphoenolpyruvate-forming), EC 4.1.1.32
   Oxaloacetate + GTP → CO2 + GDP + Phosphoenolpyruvate  (cytosol)
   Genes: 1598_._331_._peg_._2170

8. (S)-Lactate:NAD+ oxidoreductase, EC 1.1.1.27
   NAD + L-Lactate ⇌ NADH + Pyruvate + H+  (cytosol)
   Genes: (1598_._331_._peg_._1199 or 1598_._331_._peg_._1241 or 1598_._331_._peg_._1987 or 1598_._331_._peg_._2017 or 1598_._331_._peg_._428 or 1598_._331_._peg_._742) or (1598_._331_._peg_._1199 or 1598_._331_._peg_._1241 or 1598_._331_._peg_._1987 or 1598_._331_._peg_._2017 or 1598_._331_._peg_._428 or 1598_._331_._peg_._742)

9. pyruvate:thiamin diphosphate acetaldehydetransferase (decarboxylating), EC 1.2.4.1, 2.2.1.6, 4.1.1.1
   Pyruvate + TPP + H+ → CO2 + 2-Hydroxyethyl-ThPP  (cytosol)
   Genes: 1598_._331_._peg_._2052 or (1598_._331_._peg_._1431 and 1598_._331_._peg_._1432)

10. 2-(alpha-Hydroxyethyl)thiamine diphosphate:lipoamide, EC 1.2.4.1
   Lipoamide + 2-Hydroxyethyl-ThPP ⇌ TPP + S-Acetyldihydrolipoamide  (cytosol)
   Genes: 1598_._331_._peg_._1431 and 1598_._331_._peg_._1432

11. acetyl-CoA:enzyme N6-(dihydrolipoyl)lysine S-acetyltransferase, EC 2.3.1.12
   Acetyl-CoA + Dihydrolipoamide ⇌ CoA + S-Acetyldihydrolipoamide  (cytosol)
   Genes: 1598_._331_._peg_._1433

12. D-glyceraldehyde-3-phosphate aldose-ketose-isomerase, EC 5.3.1.1
   Glyceraldehyde3-phosphate ⇌ Glycerone-phosphate  (cytosol)
   Genes: 1598_._331_._peg_._1173 or 1598_._331_._peg_._2244 or 1598_._331_._peg_._537

13. 2-Phospho-D-glycerate 2,3-phosphomutase, EC 5.4.2.1, 5.4.2.11, 5.4.2.12
   2-Phospho-D-glycerate ⇌ 3-Phosphoglycerate  (cytosol)
   Genes: 1598_._331_._peg_._2038 or 1598_._331_._peg_._772

14. Ethanol:NAD+ oxidoreductase, EC 1.1.1.1, 1.1.1.71
   NAD + Ethanol ⇌ NADH + H+ + Acetaldehyde  (cytosol)
   Genes: (1598_._331_._peg_._1037 or 1598_._331_._peg_._1053 or 1598_._331_._peg_._175 or 1598_._331_._peg_._214) or (1598_._331_._peg_._1037 or 1598_._331_._peg_._1053 or 1598_._331_._peg_._175 or 1598_._331_._peg_._214)

15. alpha-D-Glucose 1-phosphate 1,6-phosphomutase, EC 5.4.2.2, 5.4.2.5
   Glucose-1-phosphate ⇌ D-glucose-6-phosphate  (cytosol)
   Genes: 1598_._331_._peg_._1143

16. alpha-D-Glucose 6-phosphate ketol-isomerase, EC 5.1.3.15, 5.3.1.9
   D-glucose-6-phosphate ⇌ beta-D-Glucose 6-phosphate  (cytosol)
   Genes: 1598_._331_._peg_._1820

17. beta-D-Glucose 6-phosphate ketol-isomerase, EC 5.3.1.9
   beta-D-Glucose 6-phosphate ⇌ D-fructose-6-phosphate  (cytosol)
   Genes: 1598_._331_._peg_._1820

18. ATP:beta-D-glucose 6-phosphotransferase, EC 2.7.1.1, 2.7.1.2
   ATP + beta-D-Glucose ⇌ ADP + H+ + beta-D-Glucose 6-phosphate  (cytosol)
   Genes: 1598_._331_._peg_._1352

19. D-glucose 1-epimerase, EC 5.1.3.3
   D-Glucose ⇌ beta-D-Glucose  (cytosol)
   Genes: 1598_._331_._peg_._171

Genes: 1598_._331_._peg_._1431, 1598_._331_._peg_._1432, 1598_._331_._peg_._2170, 1598_._331_._peg_._805, 1598_._331_._peg_._539, 1598_._331_._peg_._1820, 1598_._331_._peg_._1199, 1598_._331_._peg_._1241, 1598_._331_._peg_._1987, 1598_._331_._peg_._2017, 1598_._331_._peg_._428, 1598_._331_._peg_._742, 1598_._331_._peg_._1173, 1598_._331_._peg_._2244, 1598_._331_._peg_._537, 1598_._331_._peg_._1433, 1598_._331_._peg_._1352, 1598_._331_._peg_._538, 1598_._331_._peg_._2038, 1598_._331_._peg_._772, 1598_._331_._peg_._1037, 1598_._331_._peg_._1053, 1598_._331_._peg_._175, 1598_._331_._peg_._214, 1598_._331_._peg_._2052, 1598_._331_._peg_._536, 1598_._331_._peg_._1153, 1598_._331_._peg_._552, 1598_._331_._peg_._1143, 1598_._331_._peg_._171

Subsystem: Glycolysis / Gluconeogenesis